One subsystem of AGORA2 Helicobacter pylori NQ1707, a genome-scale metabolic model of Helicobacter pylori NQ1707, version 2.01: 8 reactions and 13 genes.
Reactions are grouped by the subsystem they have in other AGORA2 strains.

1. 3-deoxy-D-arabino-heptulosonate 7-phosphate synthetase, EC 4.1.2.15
   D-Erythrose 4-phosphate + H2O + Phosphoenolpyruvate -> 2-Dehydro-3-deoxy-D-arabino-heptonate 7-phosphate + phosphate  (cytoplasm)
   Genes: unknown gene and HPNQ1707_RS05095 and unknown gene

2. 3-dehydroquinate synthase, EC 4.2.3.4
   2-Dehydro-3-deoxy-D-arabino-heptonate 7-phosphate -> 3-Dehydroquinate + phosphate  (cytoplasm)
   Genes: WP_001156342.1 or HPNQ1707_RS03160

3. 3-dehydroquinate dehydratase, irreversible, EC 4.2.1.10
   3-Dehydroquinate -> 3-Dehydroshikimate + H2O  (cytoplasm)
   Genes: HPNQ1707_RS00890 or WP_000699284.1

4. shikimate dehydrogenase, EC 1.1.1.25
   3-Dehydroshikimate + H+ + NADPH <-> NADP+ + Shikimate  (cytoplasm)
   Genes: HPNQ1707_RS05640 or WP_000769664.1

5. shikimate kinase, EC 2.7.1.71
   ATP + Shikimate -> ADP + H+ + Shikimate 5-phosphate  (cytoplasm)
   Genes: HPNQ1707_RS04975 or WP_001164298.1

6. 3-phosphoshikimate 1-carboxyvinyltransferase, EC 2.5.1.19
   Phosphoenolpyruvate + Shikimate 5-phosphate <-> 5-O-(1-Carboxyvinyl)-3-phosphoshikimate + phosphate  (cytoplasm)
   Genes: HPNQ1707_RS00450

7. chorismate synthase, EC 4.2.3.5
   5-O-(1-Carboxyvinyl)-3-phosphoshikimate -> chorismate + phosphate  (cytoplasm)
   Genes: WP_001094066.1 or HPNQ1707_RS04535

8. chorismate mutase, EC 5.4.99.5
   chorismate -> Prephenate  (cytoplasm)
   Genes: WP_001171424.1

Subsystem: Phenylalanine metabolism